Sty_STM_v1.0 (opencobra/cobratoolbox): Transport Inner Membrane (part 2 of 2)
Organism: Salmonella enterica subsp. enterica serovar Typhimurium str. LT2
299 reactions and 198 genes.

reaction | equation | compartment | EC | gene rule | PMID
MNt2pp: manganese Mn2 transport in via proton symport periplasm | H [periplasm] + Mn2 [periplasm] → H [cytosol] + Mn2 [cytosol] | several | - | mntH [STM2408] | -
NACtpp: Nicotinic acid uptake periplasm | Nicotinate [periplasm] → Nicotinate [cytosol] | several | - | - | -
NMNPtpp: NMN permease periplasm | NMN [periplasm] → NMN [cytosol] | several | - | pnuC [STM0757] | -
NMNt7pp: NMN transport via NMN glycohydrolase periplasm | NMN [periplasm] + H2O [cytosol] → Nicotinamide [cytosol] + H [cytosol] + alpha-D-Ribose-5-phosphate [cytosol] | several | 3.2.2.14 | - | -
OROTt2_2pp: Orotate transport via proton symport 2 H  periplasm | 2 H [periplasm] + Orotate [periplasm] → 2 H [cytosol] + Orotate [cytosol] | several | - | dctA [STM3614] | -
OAAt2_2pp: Oxaloacetate transport via proton symport 2 H  periplasm | 2 H [periplasm] + Oxaloacetate [periplasm] → 2 H [cytosol] + Oxaloacetate [cytosol] | several | - | dctA [STM3614] | -
PA120abcpp: phosphatidate transport via ABC system n C120 periplasm | ATP [cytosol] + H2O [cytosol] + 1-2-didodecanoyl-sn-glycerol-3-phosphate [cytosol] → H [cytosol] + ADP [cytosol] + Phosphate [cytosol] + 1-2-didodecanoyl-sn-glycerol-3-phosphate [periplasm] | several | - | msbA [STM0984] | -
PA140abcpp: phosphatidate transport via ABC system n C140 periplasm | ATP [cytosol] + 1-2-ditetradecanoyl-sn-glycerol-3-phosphate [cytosol] + H2O [cytosol] → 1-2-ditetradecanoyl-sn-glycerol-3-phosphate [periplasm] + H [cytosol] + ADP [cytosol] + Phosphate [cytosol] | several | - | msbA [STM0984] | -
PA141abcpp: phosphatidate transport via ABC system n C141 periplasm | ATP [cytosol] + 1-2-ditetradec-7-enoyl-sn-glycerol-3-phosphate [cytosol] + H2O [cytosol] → H [cytosol] + ADP [cytosol] + 1-2-ditetradec-7-enoyl-sn-glycerol-3-phosphate [periplasm] + Phosphate [cytosol] | several | - | msbA [STM0984] | -
PA160abcpp: phosphatidate transport via ABC system n C160 periplasm | ATP [cytosol] + H2O [cytosol] + 1-2-dihexadecanoyl-sn-glycerol-3-phosphate [cytosol] → H [cytosol] + ADP [cytosol] + Phosphate [cytosol] + 1-2-dihexadecanoyl-sn-glycerol-3-phosphate [periplasm] | several | - | msbA [STM0984] | -
PA161abcpp: phosphatidate transport via ABC system n C161 periplasm | ATP [cytosol] + 1-2-dihexadec-9-enoyl-sn-glycerol-3-phosphate [cytosol] + H2O [cytosol] → H [cytosol] + ADP [cytosol] + 1-2-dihexadec-9-enoyl-sn-glycerol-3-phosphate [periplasm] + Phosphate [cytosol] | several | - | msbA [STM0984] | -
PA180abcpp: phosphatidate transport via ABC system n C180 periplasm | ATP [cytosol] + 1-2-dioctadecanoyl-sn-glycerol-3-phosphate [cytosol] + H2O [cytosol] → H [cytosol] + ADP [cytosol] + 1-2-dioctadecanoyl-sn-glycerol-3-phosphate [periplasm] + Phosphate [cytosol] | several | - | msbA [STM0984] | -
PA181abcpp: phosphatidate transport via ABC system n C181 periplasm | ATP [cytosol] + 1-2-dioctadec-11-enoyl-sn-glycerol-3-phosphate [cytosol] + H2O [cytosol] → H [cytosol] + ADP [cytosol] + 1-2-dioctadec-11-enoyl-sn-glycerol-3-phosphate [periplasm] + Phosphate [cytosol] | several | - | msbA [STM0984] | -
PACALDt2rpp: phenylacetaldehyde reversible transport via proton symport periplasm | H [periplasm] + Phenylacetaldehyde [periplasm] ⇌ H [cytosol] + Phenylacetaldehyde [cytosol] | several | - | - | -
PE120abcpp: phosphatidylethanolamine transport via ABC system n C120 periplasm | ATP [cytosol] + phosphatidylethanolamine-didodecanoyl-n-C120 [cytosol] + H2O [cytosol] → H [cytosol] + ADP [cytosol] + Phosphate [cytosol] + phosphatidylethanolamine-didodecanoyl-n-C120 [periplasm] | several | - | msbA [STM0984] | -
PE140abcpp: phosphatidylethanolamine transport via ABC system n C140 periplasm | ATP [cytosol] + phosphatidylethanolamine-ditetradecanoyl-n-C140 [cytosol] + H2O [cytosol] → H [cytosol] + ADP [cytosol] + phosphatidylethanolamine-ditetradecanoyl-n-C140 [periplasm] + Phosphate [cytosol] | several | - | msbA [STM0984] | -
PE141abcpp: phosphatidylethanolamine transport via ABC system n C141 periplasm | ATP [cytosol] + phosphatidylethanolamine-ditetradec-7-enoyl-n-C141 [cytosol] + H2O [cytosol] → H [cytosol] + ADP [cytosol] + phosphatidylethanolamine-ditetradec-7-enoyl-n-C141 [periplasm] + Phosphate [cytosol] | several | - | msbA [STM0984] | -
PE160abcpp: phosphatidylethanolamine transport via ABC system n C160 periplasm | ATP [cytosol] + phosphatidylethanolamine-dihexadecanoyl-n-C160 [cytosol] + H2O [cytosol] → phosphatidylethanolamine-dihexadecanoyl-n-C160 [periplasm] + H [cytosol] + ADP [cytosol] + Phosphate [cytosol] | several | - | msbA [STM0984] | -
PE161abcpp: phosphatidylethanolamine transport via ABC system n C161 periplasm | ATP [cytosol] + phosphatidylethanolamine-dihexadec-9enoyl-n-C161 [cytosol] + H2O [cytosol] → H [cytosol] + ADP [cytosol] + Phosphate [cytosol] + phosphatidylethanolamine-dihexadec-9enoyl-n-C161 [periplasm] | several | - | msbA [STM0984] | -
PE180abcpp: phosphatidylethanolamine transport via ABC system n C180 periplasm | ATP [cytosol] + phosphatidylethanolamine-dioctadecanoyl-n-C180 [cytosol] + H2O [cytosol] → H [cytosol] + ADP [cytosol] + phosphatidylethanolamine-dioctadecanoyl-n-C180 [periplasm] + Phosphate [cytosol] | several | - | msbA [STM0984] | -
PE181abcpp: phosphatidylethanolamine transport via ABC system n C181 periplasm | ATP [cytosol] + H2O [cytosol] + phosphatidylethanolamine-dioctadec-11-enoyl-n-C181 [cytosol] → H [cytosol] + ADP [cytosol] + Phosphate [cytosol] + phosphatidylethanolamine-dioctadec-11-enoyl-n-C181 [periplasm] | several | - | msbA [STM0984] | -
PG120abcpp: phosphatidylglycerol transport via ABC system n C120 periplasm | ATP [cytosol] + Phosphatidylglycerol-didodecanoyl-n-C120 [cytosol] + H2O [cytosol] → H [cytosol] + ADP [cytosol] + Phosphatidylglycerol-didodecanoyl-n-C120 [periplasm] + Phosphate [cytosol] | several | - | msbA [STM0984] | -
PG140abcpp: phosphatidylglycerol transport via ABC system n C140 periplasm | ATP [cytosol] + Phosphatidylglycerol-ditetradecanoyl-n-C140 [cytosol] + H2O [cytosol] → H [cytosol] + ADP [cytosol] + Phosphatidylglycerol-ditetradecanoyl-n-C140 [periplasm] + Phosphate [cytosol] | several | - | msbA [STM0984] | -
PG141abcpp: phosphatidylglycerol transport via ABC system n C141 periplasm | ATP [cytosol] + Phosphatidylglycerol-ditetradec-7-enoyl-n-C141 [cytosol] + H2O [cytosol] → H [cytosol] + ADP [cytosol] + Phosphate [cytosol] + Phosphatidylglycerol-ditetradec-7-enoyl-n-C141 [periplasm] | several | - | msbA [STM0984] | -
PG160abcpp: phosphatidylglycerol transport via ABC system n C160 periplasm | ATP [cytosol] + H2O [cytosol] + Phosphatidylglycerol-dihexadecanoyl-n-C160 [cytosol] → H [cytosol] + ADP [cytosol] + Phosphate [cytosol] + Phosphatidylglycerol-dihexadecanoyl-n-C160 [periplasm] | several | - | msbA [STM0984] | -
PG161abcpp: phosphatidylglycerol transport via ABC system n C161 periplasm | ATP [cytosol] + Phosphatidylglycerol-dihexadec-9-enoyl-n-C161 [cytosol] + H2O [cytosol] → H [cytosol] + ADP [cytosol] + Phosphatidylglycerol-dihexadec-9-enoyl-n-C161 [periplasm] + Phosphate [cytosol] | several | - | msbA [STM0984] | -
PG180abcpp: phosphatidylglycerol transport via ABC system n C180 periplasm | ATP [cytosol] + Phosphatidylglycerol-dioctadecanoyl-n-C180 [cytosol] + H2O [cytosol] → H [cytosol] + ADP [cytosol] + Phosphate [cytosol] + Phosphatidylglycerol-dioctadecanoyl-n-C180 [periplasm] | several | - | msbA [STM0984] | -
PG181abcpp: phosphatidylglycerol transport via ABC system n C181 periplasm | ATP [cytosol] + Phosphatidylglycerol-dioctadec-11-enoyl-n-C181 [cytosol] + H2O [cytosol] → H [cytosol] + ADP [cytosol] + Phosphatidylglycerol-dioctadec-11-enoyl-n-C181 [periplasm] + Phosphate [cytosol] | several | - | msbA [STM0984] | -
PGP120abcpp: phosphatidylglycerophosphate transport via ABC system n C120 periplasm | ATP [cytosol] + Phosphatidylglycerophosphate-didodecanoyl-n-C120 [cytosol] + H2O [cytosol] → H [cytosol] + ADP [cytosol] + Phosphate [cytosol] + Phosphatidylglycerophosphate-didodecanoyl-n-C120 [periplasm] | several | - | msbA [STM0984] | -
PGP140abcpp: phosphatidylglycerophosphate transport via ABC system n C140 periplasm | ATP [cytosol] + Phosphatidylglycerophosphate-ditetradecanoyl-n-C140 [cytosol] + H2O [cytosol] → H [cytosol] + ADP [cytosol] + Phosphatidylglycerophosphate-ditetradecanoyl-n-C140 [periplasm] + Phosphate [cytosol] | several | - | msbA [STM0984] | -
PGP141abcpp: phosphatidylglycerophosphate transport via ABC system n C141 periplasm | ATP [cytosol] + Phosphatidylglycerophosphate-ditetradec-7-enoyl-n-C141 [cytosol] + H2O [cytosol] → H [cytosol] + ADP [cytosol] + Phosphatidylglycerophosphate-ditetradec-7-enoyl-n-C141 [periplasm] + Phosphate [cytosol] | several | - | msbA [STM0984] | -
PGP160abcpp: phosphatidylglycerophosphate transport via ABC system n C160 periplasm | ATP [cytosol] + Phosphatidylglycerophosphate-dihexadecanoyl-n-C160 [cytosol] + H2O [cytosol] → H [cytosol] + ADP [cytosol] + Phosphatidylglycerophosphate-dihexadecanoyl-n-C160 [periplasm] + Phosphate [cytosol] | several | - | msbA [STM0984] | -
PGP161abcpp: phosphatidylglycerophosphate transport via ABC system n C161 periplasm | ATP [cytosol] + Phosphatidylglycerophosphate-dihexadec-9-enoyl-n-C161 [cytosol] + H2O [cytosol] → H [cytosol] + ADP [cytosol] + Phosphate [cytosol] + Phosphatidylglycerophosphate-dihexadec-9-enoyl-n-C161 [periplasm] | several | - | msbA [STM0984] | -
PGP180abcpp: phosphatidylglycerophosphate transport via ABC system n C180 periplasm | ATP [cytosol] + Phosphatidylglycerophosphate-dioctadecanoyl-n-C180 [cytosol] + H2O [cytosol] → H [cytosol] + ADP [cytosol] + Phosphatidylglycerophosphate-dioctadecanoyl-n-C180 [periplasm] + Phosphate [cytosol] | several | - | msbA [STM0984] | -
PGP181abcpp: phosphatidylglycerophosphate transport via ABC system n C181 periplasm | ATP [cytosol] + H2O [cytosol] + Phosphatidylglycerophosphate-dioctadec-11-enoyl-n-C181 [cytosol] → H [cytosol] + ADP [cytosol] + Phosphate [cytosol] + Phosphatidylglycerophosphate-dioctadec-11-enoyl-n-C181 [periplasm] | several | - | msbA [STM0984] | -
PHEMEabcpp: protoheme transport via ABC system periplasm | ATP [cytosol] + Protoheme [cytosol] + H2O [cytosol] → Protoheme [periplasm] + H [cytosol] + ADP [cytosol] + Phosphate [cytosol] | several | 3.6.3.41 | ccmA [STM2254] and ccmB [STM2253] and ccmC [STM2252] | -
PHEt2rpp: L phenylalanine reversible transport via proton symport periplasm | H [periplasm] + L-Phenylalanine [periplasm] ⇌ H [cytosol] + L-Phenylalanine [cytosol] | several | - | pheP [STM0568] or aroP [STM0150] | -
PNTOt4pp: Pantothenate sodium symporter periplasm | R-Pantothenate [periplasm] + Sodium [periplasm] → R-Pantothenate [cytosol] + Sodium [cytosol] | several | - | panF [STM3382] | -
PPALtpp: propanal transport via channel periplasm | Propanal [cytosol] ⇌ Propanal [periplasm] | several | - | - | -
PPAt4pp: NaPropionate symporter periplasm | Propionate-n-C30 [periplasm] + Sodium [periplasm] → Propionate-n-C30 [cytosol] + Sodium [cytosol] | several | - | putP [STM1125] | -
PPPNt2rpp: 3 phenylpropionate transport via proton symport reversible periplasm | H [periplasm] + Phenylpropanoate [periplasm] ⇌ H [cytosol] + Phenylpropanoate [cytosol] | several | - | hcaT [STM2554] | -
PROGLYabcpp: L Prolinylglycine Pro Gly transport via ABC system periplasm | ATP [cytosol] + L-Prolinylglycine [periplasm] + H2O [cytosol] → H [cytosol] + ADP [cytosol] + L-Prolinylglycine [cytosol] + Phosphate [cytosol] | several | - | dppA [STM3630] and dppB [STM3629] and dppC [STM3628] and dppD [STM3627] and dppF [STM3626] | -
PROabcpp: L proline transport via ABC system periplasm | ATP [cytosol] + L-Proline [periplasm] + H2O [cytosol] → H [cytosol] + ADP [cytosol] + L-Proline [cytosol] + Phosphate [cytosol] | several | - | proV [STM2809] and proW [STM2810] and proX [STM2811] | -
PROt4pp: NaProline L symporter periplasm | Sodium [periplasm] + L-Proline [periplasm] → Sodium [cytosol] + L-Proline [cytosol] | several | - | putP [STM1125] | -
PTRCabcpp: putrescine transport via ABC system periplasm | ATP [cytosol] + Putrescine [periplasm] + H2O [cytosol] → H [cytosol] + ADP [cytosol] + Putrescine [cytosol] + Phosphate [cytosol] | several | 3.6.3.31 | (potF [STM0877] and potG [STM0878] and potH [STM0879] and potI [STM0880]) or (potA [STM1226] and potB [STM1225] and potC [STM1223] and potD [STM1222]) | -
PTRCORNt7pp: putrescineornithine antiporter periplasm | Putrescine [periplasm] + Ornithine [cytosol] ⇌ Putrescine [cytosol] + Ornithine [periplasm] | several | - | potE [STM0700] | -
ARGORNt7pp: arginineornithine antiporter periplasm | L-Arginine [periplasm] + Ornithine [cytosol] ⇌ L-Arginine [cytosol] + Ornithine [periplasm] | several | - | ydgI [STM1477] | -
ARGAGMt7pp: Arginineagmatine antiport periplasm | L-Arginine [periplasm] + Agmatine [cytosol] ⇌ L-Arginine [cytosol] + Agmatine [periplasm] | several | - | yjdE [STM4294] | -
ARGt3pp: L arginine transport out via proton antiport cytoplasm to periplasm | H [periplasm] + L-Arginine [cytosol] → H [cytosol] + L-Arginine [periplasm] | several | - | yggA [STM3066] | -
ARGabcpp: L arginine transport via ABC system periplasm | ATP [cytosol] + L-Arginine [periplasm] + H2O [cytosol] → H [cytosol] + ADP [cytosol] + L-Arginine [cytosol] + Phosphate [cytosol] | several | 3.6.3.21 | (argT [STM2355] and hisM [STM2352] and hisP [STM2351] and hisQ [STM2353]) or (artI [STM0890] and artJ [STM0887] and artM [STM0888] and artP [STM0891] and artQ [STM0889]) | -
ORNabcpp: ornithine transport via ABC system periplasm | ATP [cytosol] + Ornithine [periplasm] + H2O [cytosol] → H [cytosol] + ADP [cytosol] + Phosphate [cytosol] + Ornithine [cytosol] | several | 3.6.3.21 | argT [STM2355] and hisM [STM2352] and hisP [STM2351] and hisQ [STM2353] | -
PTRCt2pp: putrescine transport in via proton symport | H [periplasm] + Putrescine [periplasm] → H [cytosol] + Putrescine [cytosol] | several | - | potE [STM0700] | -
PYRt2rpp: pyruvate reversible transport via proton symport periplasm | Pyruvate [periplasm] + H [periplasm] ⇌ Pyruvate [cytosol] + H [cytosol] | several | - | - | -
RIBabcpp: D ribose transport via ABC system periplasm | ATP [cytosol] + H2O [cytosol] + D-Ribose [periplasm] → H [cytosol] + ADP [cytosol] + Phosphate [cytosol] + D-Ribose [cytosol] | several | 3.6.3.17 | rbsA [STM3882] and rbsB [STM3884] and rbsC [STM3883] and rbsD [STM3881] | -
RMNtpp: L rhamnose transport via proton symport periplasm | H [periplasm] + L-Rhamnose [periplasm] → H [cytosol] + L-Rhamnose [cytosol] | several | - | rhaT [STM4050] | -
SERt2rpp: L serine reversible transport via proton symport periplasm | L-Serine [periplasm] + H [periplasm] ⇌ L-Serine [cytosol] + H [cytosol] | several | - | sdaC [STM2970] or tdcC [STM3243] | -
SERt4pp: L serine via sodium symport periplasm | L-Serine [periplasm] + Sodium [periplasm] → L-Serine [cytosol] + Sodium [cytosol] | several | - | ygjU [STM3225] | -
SPMDabcpp: spermidine transport via ABC system periplasm | ATP [cytosol] + Spermidine [periplasm] + H2O [cytosol] → Spermidine [cytosol] + H [cytosol] + ADP [cytosol] + Phosphate [cytosol] | several | 3.6.3.31 | potA [STM1226] and potB [STM1225] and potC [STM1223] and potD [STM1222] | -
TDSR1: thioldisulfide reductase DsbC | protein-disulfide-isomerase-II-oxidized [periplasm] + fused-thioldisulfide-interchange-protein-reduced [cytosol] → protein-disulfide-isomerase-II-reduced [periplasm] + fused-thioldisulfide-interchange-protein-oxidized [cytosol] | several | - | dsbC [STM3043] and dsbD [STM4323] | -
TDSR2: thioldisulfide reductase DsbG | fused-thioldisulfide-interchange-protein-reduced [cytosol] + periplasmic-disulfide-isomerasethiol-disulphide-oxidase-oxidized [periplasm] → periplasmic-disulfide-isomerasethiol-disulphide-oxidase-reduced [periplasm] + fused-thioldisulfide-interchange-protein-oxidized [cytosol] | several | - | dsbD [STM4323] and dsbG [STM0607] | -
THMDt2pp: thymidine transport in via proton symport periplasm | H [periplasm] + Thymidine [periplasm] → H [cytosol] + Thymidine [cytosol] | several | - | nupG [STM3113] or nupC [STM2409] | -
THMDt2rpp: thymidine transport in via proton symport reversible periplasm | H [periplasm] + Thymidine [periplasm] ⇌ H [cytosol] + Thymidine [cytosol] | several | - | xapB [STM2421] | -
THMabcpp: thiamine transport via ABC system periplasm | ATP [cytosol] + H2O [cytosol] + Thiamin [periplasm] → H [cytosol] + ADP [cytosol] + Phosphate [cytosol] + Thiamin [cytosol] | several | - | tbpA [STM0108] and yabK [STM0107] and yabJ [STM0106] | -
THYMt3pp: thymine transport out via proton antiport periplasm | H [periplasm] + Thymine [cytosol] → H [cytosol] + Thymine [periplasm] | several | - | - | -
TRPt2rpp: L tryptophan reversible transport via proton symport periplasm | H [periplasm] + L-Tryptophan [periplasm] ⇌ H [cytosol] + L-Tryptophan [cytosol] | several | - | aroP [STM0150] or mtr [STM3279] | -
TYRt2rpp: L tyrosine reversible transport via proton symport periplasm | H [periplasm] + L-Tyrosine [periplasm] ⇌ H [cytosol] + L-Tyrosine [cytosol] | several | - | tyrP [STM1937] or aroP [STM0150] or pheP [STM0568] | -
URAt2pp: uracil transport in via proton symport periplasm | Uracil [periplasm] + H [periplasm] → Uracil [cytosol] + H [cytosol] | several | - | uraA [STM2497] | -
UREAtpp: Urea transport via facilitate diffusion periplasm | Urea [periplasm] ⇌ Urea [cytosol] | several | - | glpF [STM4087] | -
URIt2pp: uridine transport in via proton symport periplasm | H [periplasm] + Uridine [periplasm] → H [cytosol] + Uridine [cytosol] | several | - | nupG [STM3113] or nupC [STM2409] | -
URIt2rpp: uridine transport in via proton symport reversible periplasm | H [periplasm] + Uridine [periplasm] ⇌ H [cytosol] + Uridine [cytosol] | several | - | xapB [STM2421] | -
VALabcpp: L valine transport via ABC system periplasm | ATP [cytosol] + L-Valine [periplasm] + H2O [cytosol] → H [cytosol] + ADP [cytosol] + L-Valine [cytosol] + Phosphate [cytosol] | several | - | livF [STM3560] and livG [STM3561] and livH [STM3563] and livJ [STM3567] and livM [STM3562] | -
VALt2rpp: L valine reversible transport via proton symport periplasm | H [periplasm] + L-Valine [periplasm] ⇌ H [cytosol] + L-Valine [cytosol] | several | - | brnQ [STM0399] | -
XANt2pp: xanthine transport in via proton symport periplasm | Xanthine [periplasm] + H [periplasm] → Xanthine [cytosol] + H [cytosol] | several | - | yicE [STM3747] | -
XANtpp: xanthine reversible transport periplasm | Xanthine [periplasm] ⇌ Xanthine [cytosol] | several | - | - | -
XTSNt2rpp: Xanthosine transport via proton symport periplasm | H [periplasm] + Xanthosine [periplasm] ⇌ H [cytosol] + Xanthosine [cytosol] | several | - | xapB [STM2421] | -
XYLUt2pp: L xylulose transport in via proton symport periplasm | H [periplasm] + L-Xylulose [periplasm] → H [cytosol] + L-Xylulose [cytosol] | several | - | yiaM [STM3671] and yiaN [STM3672] and yiaO [STM3673] | -
XYLt2pp: D xylose transport in via proton symport periplasm | H [periplasm] + D-Xylose [periplasm] → H [cytosol] + D-Xylose [cytosol] | several | - | STM0042 | -
AEPabcpp: AEP transport via ABC system periplasm | ATP [cytosol] + H2O [cytosol] + 2-Aminoethylphosphonate [periplasm] → H [cytosol] + ADP [cytosol] + Phosphate [cytosol] + 2-Aminoethylphosphonate [cytosol] | several | - | phnV [STM0426] and phnU [STM0427] and phnS [STM0429] and phnT [STM0428] | -
4HOXPACt2pp: 4 hydroxyphenylacetate transport in via proton symport periplasm | H [periplasm] + 4-Hydroxyphenylacetate [periplasm] → H [cytosol] + 4-Hydroxyphenylacetate [cytosol] | several | - | hpaX [STM1107] | -
SALCHS4abcpp: Salmochelin S4 transport via ABC system periplasm | ATP [cytosol] + Salmochelin-S4 [cytosol] + H2O [cytosol] → Salmochelin-S4 [periplasm] + H [cytosol] + ADP [cytosol] + Phosphate [cytosol] | several | - | iroC [STM2774] | -
FEENTER2tpp: enterochelin transport2 via ABC system periplasm | ATP [cytosol] + Enterochelin [cytosol] + H2O [cytosol] → H [cytosol] + ADP [cytosol] + Enterochelin [periplasm] + Phosphate [cytosol] | several | - | iroC [STM2774] | -
SALCHSXtpp: Salmochelin SX facilitated transport periplasm | Salmochelin-SX [periplasm] ⇌ Salmochelin-SX [cytosol] | several | - | - | -
CSNt2pp: cytosine transport in via proton symport periplasm | Cytosine [periplasm] + H [periplasm] → Cytosine [cytosol] + H [cytosol] | several | - | STM3333 | -
CITt4pp: Citrate transport via sodium symport periplasm | Citrate [periplasm] + 2 Sodium [periplasm] → Citrate [cytosol] + 2 Sodium [cytosol] | several | - | STM0057 | -
DDGLCNt2rpp: 2 dehydro 3 deoxy D gluconate transport via proton symport reversible periplasm | H [periplasm] + 2-Dehydro-3-deoxy-D-gluconate [periplasm] ⇌ H [cytosol] + 2-Dehydro-3-deoxy-D-gluconate [cytosol] | several | - | kdgT [STM0161] | -
CITt2pp: Citrate proton symport periplasm | H [periplasm] + Citrate [periplasm] → H [cytosol] + Citrate [cytosol] | several | - | citA [STM0689] | -
CITtupp: Citrate transport periplasm | Citrate [periplasm] → Citrate [cytosol] | several | - | STM2786 and STM2787 and STM2788 | -
ICITtupp: Isocitrate transport periplasm | Isocitrate [periplasm] → Isocitrate [cytosol] | several | - | STM2786 and STM2787 and STM2788 | -
ACONCtupp: Cisaconitate transport periplasm | cis-Aconitate [periplasm] → cis-Aconitate [cytosol] | several | - | STM2786 and STM2787 and STM2788 | -
AIRStpp: Aminoimidazole riboside facilitated transport periplasm | Aminoimidazole-riboside [periplasm] ⇌ Aminoimidazole-riboside [cytosol] | several | - | - | -
REMNANT1tpp: residual atoms of reaction DMBZIDSYN facilitated transport periplasm | residual-atoms-of-reaction-DMBZIDSYN [periplasm] ⇌ residual-atoms-of-reaction-DMBZIDSYN [cytosol] | several | - | - | -
3PGt6pp: 3 Phospho D glycerate phosphate antiporter periplasm | 3-Phospho-D-glycerate [periplasm] + Phosphate [cytosol] → 3-Phospho-D-glycerate [cytosol] + Phosphate [periplasm] | several | - | pgtP [STM2399] | -
2PGt6pp: D Glycerate 2 phosphate phosphate antiporter periplasm | Phosphate [cytosol] + D-Glycerate-2-phosphate [periplasm] → Phosphate [periplasm] + D-Glycerate-2-phosphate [cytosol] | several | - | pgtP [STM2399] | -
PEPt6pp: Phosphoenolpyruvate phosphate antiporter periplasm | Phosphoenolpyruvate [periplasm] + Phosphate [cytosol] → Phosphoenolpyruvate [cytosol] + Phosphate [periplasm] | several | - | pgtP [STM2399] | -
ACGAptspp: N Acetyl D glucosamine transport via PEPPyr PTS  periplasm | N-Acetyl-D-glucosamine [periplasm] + Phosphoenolpyruvate [cytosol] → Pyruvate [cytosol] + N-Acetyl-D-glucosamine-6-phosphate [cytosol] | several | - | (crr [STM2433] and ptsG [STM1203] and ptsH [STM2431] and ptsI [STM2432]) or (nagE [STM0685] and ptsH [STM2431] and ptsI [STM2432]) | -
ACMANAptspp: N acetyl D mannosamine transport via PTS  periplasm | N-Acetyl-D-mannosamine [periplasm] + Phosphoenolpyruvate [cytosol] → Pyruvate [cytosol] + N-Acetyl-D-mannosamine-6-phosphate [cytosol] | several | - | manX [STM1830] and manY [STM1831] and manZ [STM1832] and ptsH [STM2431] and ptsI [STM2432] | -
ASCBptspp: L ascorbate transport via PEPPyr PTS periplasm | L-Ascorbate [periplasm] + Phosphoenolpyruvate [cytosol] → Pyruvate [cytosol] + L-ascorbate-6-phosphate [cytosol] | several | - | ptsH [STM2431] and ptsI [STM2432] and ptxA [STM4385] and sgaB [STM4384] and sgaT [STM4383.S] | -
FRUpts2pp: Fructose transport via PEPPyr PTS f6p generating  periplasm | Phosphoenolpyruvate [cytosol] + D-Fructose [periplasm] → Pyruvate [cytosol] + D-Fructose-6-phosphate [cytosol] | several | - | manX [STM1830] and manY [STM1831] and manZ [STM1832] and ptsH [STM2431] and ptsI [STM2432] | -
FRUptspp: D fructose transport via PEPPyr PTS periplasm | Phosphoenolpyruvate [cytosol] + D-Fructose [periplasm] → Pyruvate [cytosol] + D-Fructose-1-phosphate [cytosol] | several | - | fruA [STM2204] and fruF [STM2206] and ptsH [STM2431] and ptsI [STM2432] | -
GAMptspp: D glucosamine transport via PEPPyr PTS periplasm | Phosphoenolpyruvate [cytosol] + D-Glucosamine [periplasm] → Pyruvate [cytosol] + D-Glucosamine-6-phosphate [cytosol] | several | - | manX [STM1830] and manY [STM1831] and manZ [STM1832] and ptsH [STM2431] and ptsI [STM2432] | -
GLCptspp: D glucose transport via PEPPyr PTS periplasm | Phosphoenolpyruvate [cytosol] + D-Glucose [periplasm] → Pyruvate [cytosol] + D-Glucose-6-phosphate [cytosol] | several | - | (crr [STM2433] and ptsG [STM1203] and ptsH [STM2431] and ptsI [STM2432]) or (manX [STM1830] and manY [STM1831] and manZ [STM1832] and ptsH [STM2431] and ptsI [STM2432]) or (crr [STM2433] and malX [STM1465] and ptsH [STM2431] and ptsI [STM2432]) | -
MALTptspp: maltose transport via PEPPyr PTS periplasm | Phosphoenolpyruvate [cytosol] + Maltose [periplasm] → Pyruvate [cytosol] + Maltose-6-phosphate [cytosol] | several | - | crr [STM2433] and malX [STM1465] and ptsH [STM2431] and ptsI [STM2432] | -
MANptspp: D mannose transport via PEPPyr PTS periplasm | D-Mannose [periplasm] + Phosphoenolpyruvate [cytosol] → Pyruvate [cytosol] + D-Mannose-6-phosphate [cytosol] | several | - | manX [STM1830] and manY [STM1831] and manZ [STM1832] and ptsH [STM2431] and ptsI [STM2432] | -
MNLptspp: mannitol transport via PEPPyr PTS periplasm | Phosphoenolpyruvate [cytosol] + D-Mannitol [periplasm] → Pyruvate [cytosol] + D-Mannitol-1-phosphate [cytosol] | several | - | mtlA [STM3685] and ptsH [STM2431] and ptsI [STM2432] | -
SBTptspp: D sorbitol transport via PEPPyr PTS periplasm | Phosphoenolpyruvate [cytosol] + D-Sorbitol [periplasm] → Pyruvate [cytosol] + D-Sorbitol-6-phosphate [cytosol] | several | - | ptsH [STM2431] and ptsI [STM2432] and srlA [STM2832] and slrB [STM2834] and srlE [STM2833] | -
TREptspp: trehalose transport via PEPPyr PTS periplasm | Trehalose [periplasm] + Phosphoenolpyruvate [cytosol] → Pyruvate [cytosol] + alpha-alpha-Trehalose-6-phosphate [cytosol] | several | 2.7.1.69 | crr [STM2433] and ptsH [STM2431] and ptsI [STM2432] and treB [STM4454] | -
GALTptspp: Galactitol transport via PEPPyr PTS periplasm | Galactitol [periplasm] + Phosphoenolpyruvate [cytosol] → Pyruvate [cytosol] + Galactitol-1-phosphate [cytosol] | several | - | STM3258 and STM3259 and STM3260 and ptsH [STM2431] and ptsI [STM2432] | -
TAGptspp: D Tagatose transport via PEPPyr PTS periplasm | D-Tagatose [periplasm] + Phosphoenolpyruvate [cytosol] → Pyruvate [cytosol] + D-Tagatose-1-phosphate [cytosol] | several | - | STM3255 and STM3256 and ptsI [STM2432] | -
TARTRtpp: Tartrate facilitated transport periplasm | L-tartrate [periplasm] ⇌ L-tartrate [cytosol] | several | - | - | -
TARTRDtpp: D Tartrate facilitated transport periplasm | D-tartrate [periplasm] ⇌ D-tartrate [cytosol] | several | - | STM3356 | -
ASPt2_3pp: L asparate transport via proton symport 3 H  periplasm | 3 H [periplasm] + L-Aspartate [periplasm] → 3 H [cytosol] + L-Aspartate [cytosol] | several | - | dcuA [STM4325] or dcuB [STM4301] or STM3599 | -
FUMt2_3pp: Fumarate transport via proton symport 3 H  periplasm | 3 H [periplasm] + Fumarate [periplasm] → 3 H [cytosol] + Fumarate [cytosol] | several | - | dcuA [STM4325] or dcuB [STM4301] or dcuC [STM0627] or STM3599 | -
MALt2_3pp: Malate transport via proton symport 3 H  periplasm | 3 H [periplasm] + L-Malate [periplasm] → 3 H [cytosol] + L-Malate [cytosol] | several | - | dcuB [STM4301] or dcuA [STM4325] or STM3599 | -
FEROXBFEabcpp: Ferrioxamine B fe transport via ABC system periplasm | ATP [cytosol] + H2O [cytosol] + Ferrioxamine-B-fe [periplasm] → H [cytosol] + ADP [cytosol] + Phosphate [cytosol] + Ferrioxamine-B-fe [cytosol] | several | - | fhuB [STM0194] and fhuC [STM0192] and fhuD [STM0193] | -
FEROXEFEabcpp: Ferrioxamine E fe transport via ABC system periplasm | ATP [cytosol] + Ferrioxamine-E-fe [periplasm] + H2O [cytosol] → Ferrioxamine-E-fe [cytosol] + H [cytosol] + ADP [cytosol] + Phosphate [cytosol] | several | - | fhuB [STM0194] and fhuC [STM0192] and fhuD [STM0193] | -
FEROXGFEabcpp: Ferrioxamine G fe transport via ABC system periplasm | ATP [cytosol] + Ferrioxamine-G-fe [periplasm] + H2O [cytosol] → H [cytosol] + ADP [cytosol] + Phosphate [cytosol] + Ferrioxamine-G-fe [cytosol] | several | - | fhuB [STM0194] and fhuC [STM0192] and fhuD [STM0193] | -
FEROXBtpp: Ferrioxamine B facilitated transport periplasm | Ferrioxamine-B [periplasm] ⇌ Ferrioxamine-B [cytosol] | several | - | - | -
FEROXEtpp: Ferrioxamine E facilitated transport periplasm | Ferrioxamine-E [periplasm] ⇌ Ferrioxamine-E [cytosol] | several | - | - | -
FEROXGtpp: Ferrioxamine G facilitated transport periplasm | Ferrioxamine-G [periplasm] ⇌ Ferrioxamine-G [cytosol] | several | - | - | -
DRIBtpp: deoxy D ribose transport via proton symport periplasm | H [periplasm] + 2-Deoxy-D-ribose [periplasm] ⇌ H [cytosol] + 2-Deoxy-D-ribose [cytosol] | several | - | STM3792 | -
ARBt2rpp: L arabinose transport via proton symport periplasm | H [periplasm] + L-Arabinose [periplasm] ⇌ H [cytosol] + L-Arabinose [cytosol] | several | - | araE [STM3016] | -
ARBt3ipp: L arabinose transport via proton antiport periplasm | H [periplasm] + L-Arabinose [cytosol] → H [cytosol] + L-Arabinose [periplasm] | several | - | ydeA [STM1522] | -
CADVtpp: LysineCadaverine antiporter periplasm | H [periplasm] + 1-5-Diaminopentane [cytosol] + L-Lysine [periplasm] → 1-5-Diaminopentane [periplasm] + H [cytosol] + L-Lysine [cytosol] | several | - | cadB [STM2558] | -
LYSt3pp: L lysine transport out via proton antiport cytoplasm to periplasm | H [periplasm] + L-Lysine [cytosol] → H [cytosol] + L-Lysine [periplasm] | several | - | yggA [STM3066] | -
LYSabcpp: L lysine transport via ABC system periplasm | ATP [cytosol] + L-Lysine [periplasm] + H2O [cytosol] → H [cytosol] + ADP [cytosol] + L-Lysine [cytosol] + Phosphate [cytosol] | several | 3.6.3.21 | argT [STM2355] and hisM [STM2352] and hisP [STM2351] and hisQ [STM2353] | -
LYSt2pp: L lysine transport in via proton symport periplasm | H [periplasm] + L-Lysine [periplasm] → H [cytosol] + L-Lysine [cytosol] | several | - | lysP [STM2200] | -
CRNDabcpp: D carnitine transport via ABC system periplasm | ATP [cytosol] + D-Carnitine [periplasm] + H2O [cytosol] → H [cytosol] + ADP [cytosol] + D-Carnitine [cytosol] + Phosphate [cytosol] | several | - | proV [STM2809] and proW [STM2810] and proX [STM2811] | -
CRNDt2rpp: D carnitine outward transport H antiport | H [periplasm] + D-Carnitine [periplasm] ⇌ H [cytosol] + D-Carnitine [cytosol] | several | - | proP [STM4290] | -
CRNt8pp: L carnitineD carnitine antiporter periplasm | L-Carnitine [periplasm] + D-Carnitine [cytosol] → L-Carnitine [cytosol] + D-Carnitine [periplasm] | several | - | caiT [STM0074] | -
CYSabc2pp: L cysteine export via ABC system cytoplasm to periplasm | ATP [cytosol] + L-Cysteine [cytosol] + H2O [cytosol] → H [cytosol] + ADP [cytosol] + Phosphate [cytosol] + L-Cysteine [periplasm] | several | 3.6.3.21 | cydC [STM0956] and cydD [STM0957] | -
CYSabcpp: L cysteine uptake via ABC system periplasm | ATP [cytosol] + H2O [cytosol] + L-Cysteine [periplasm] → H [cytosol] + ADP [cytosol] + L-Cysteine [cytosol] + Phosphate [cytosol] | several | 3.6.3.21 | - | -
CYStpp: L cysteine export via facilitated transport | L-Cysteine [cytosol] → L-Cysteine [periplasm] | several | - | yfiK [STM2645] or ydeD [STM1517] | -
FORt2pp: formate transport via proton symport uptake only periplasm | H [periplasm] + Formate [periplasm] → H [cytosol] + Formate [cytosol] | several | - | focA [STM0974] | -
FORtppi: formate transport via diffusion cytoplasm to periplasm | Formate [cytosol] → Formate [periplasm] | several | - | focA [STM0974] | -
GTHRDabc2pp: glutathione export via ABC system cytoplasm to periplasm | ATP [cytosol] + Reduced-glutathione [cytosol] + H2O [cytosol] → H [cytosol] + ADP [cytosol] + Reduced-glutathione [periplasm] + Phosphate [cytosol] | several | - | cydC [STM0956] and cydD [STM0957] | -
GTHRDabcpp: Reduced glutathione via ABC system periplasm | ATP [cytosol] + Reduced-glutathione [periplasm] + H2O [cytosol] → Reduced-glutathione [cytosol] + H [cytosol] + ADP [cytosol] + Phosphate [cytosol] | several | - | yliA [STM0848] and yliB [STM0849] and yliC [STM0850] and yliD [STM0851] | -
INDOLEt2pp: Indole transport via proton symport irreversible periplasm | H [cytosol] + Indole [cytosol] → H [periplasm] + Indole [periplasm] | several | - | acrE [STM3390] and acrF [STM3391] | -
INDOLEt2rpp: Indole transport via proton symport reversible periplasm | H [periplasm] + Indole [periplasm] ⇌ H [cytosol] + Indole [cytosol] | several | - | mtr [STM3279] | -
MELIBt2pp: melibiose transport in via symport periplasm | H [periplasm] + Melibiose [periplasm] → H [cytosol] + Melibiose [cytosol] | several | - | melB [STM4299] | -
MELIBt3ipp: melibiose transport in via antiport periplasm | H [periplasm] + Melibiose [cytosol] → H [cytosol] + Melibiose [periplasm] | several | - | ydeA [STM1522] | -
THRabcpp: L threonine transport via ABC system periplasm | ATP [cytosol] + L-Threonine [periplasm] + H2O [cytosol] → H [cytosol] + ADP [cytosol] + L-Threonine [cytosol] + Phosphate [cytosol] | several | - | livF [STM3560] and livG [STM3561] and livH [STM3563] and livJ [STM3567] and livM [STM3562] | -
THRt2pp: L threonine efflux transport via proton antiport periplasm | H [periplasm] + L-Threonine [cytosol] → H [cytosol] + L-Threonine [periplasm] | several | - | ybiF [STM0832] or rhtC [STM3959] | -
THRt2rpp: L threonine reversible transport via proton symport periplasm | H [periplasm] + L-Threonine [periplasm] ⇌ H [cytosol] + L-Threonine [cytosol] | several | - | tdcC [STM3243] | -
THRt4pp: L threonine via sodium symport periplasm | Sodium [periplasm] + L-Threonine [periplasm] → Sodium [cytosol] + L-Threonine [cytosol] | several | - | ygjU [STM3225] | -